One subsystem of Path2Models BMID000000141860, a genome-scale metabolic model of Acidovorax avenae (strain ATCC 19860 / DSM 7227 / JCM 20985 / NCPPB 1011): 16 reactions and 15 genes.
The model assigns no subsystems; reactions are grouped by the KEGG pathway of their KEGG reaction, so a group may be only a fragment of its pathway. Arrows are two-way because the pipeline did not curate directions.

1. Acetyl-CoA:acetyl-CoA C-acetyltransferase, EC 2.3.1.16, 2.3.1.9
   CoA + acetoacetyl-CoA(4-) <-> 2 acetyl-CoA(4-)  (intracellular)
   Genes: ACAV_RS00215 [Acav_0041] or ACAV_RS11690 [Acav_2363] or ACAV_RS13540 [Acav_2734] or ACAV_RS21135 [Acav_4265]
   KEGG R00238

2. 1-Deoxy-D-xylulose-5-phosphate pyruvate-lyase (carboxylating), EC 2.2.1.7
   H(+) + pyruvate + D-glyceraldehyde 3-phosphate <-> CO(2) + 1-deoxy-D-xylulose 5-phosphate(2-)  (intracellular)
   Genes: dxs [Acav_3144]
   KEGG R05636

3. 1-Deoxy-D-xylulose-5-phosphate isomeroreductase, EC 1.1.1.267
   H(+) + NADPH + 1-deoxy-D-xylulose 5-phosphate(2-) <-> 2-C-methyl-D-erythritol 4-phosphate(2-) + NADP(+)  (intracellular)
   Genes: ispC [Acav_1766]
   KEGG R05688

4. CTP: 2-C-Methyl-D-erythritol 4-phosphate cytidylyltransferase, EC 2.7.7.60
   H(+) + diphosphate(3-) + 4-CDP-2-C-methyl-D-erythritol(2-) <-> H(+) + 2-C-methyl-D-erythritol 4-phosphate(2-) + CTP(3-)  (intracellular)
   Genes: ispD [Acav_1628]
   KEGG R05633

5. dimethyallyl diphosphate:NADP+ oxidoreductase, EC 1.17.1.2
   Dimethylallyl diphosphate + H2O + NADP(+) <-> H(+) + NADPH + 1-hydroxy-2-methyl-2-(E)-butenyl 4-diphosphate  (intracellular)
   Genes: ispH [Acav_3712]
   KEGG R07219

6. (E)-4-hydroxy-3-methylbut-2-en-1-yl-diphosphate:oxidized ferredoxin oxidoreductase (hydrating), EC 1.17.7.1
   H(+) + 2-C-methyl-D-erythritol 2,4-cyclic diphosphate(2-) + 2 reduced ferredoxin <-> 2 oxidized ferredoxin + H2O + 1-hydroxy-2-methyl-2-(E)-butenyl 4-diphosphate  (intracellular)
   Genes: ispG [Acav_1463]
   KEGG R08689

7. R08210, EC 1.17.1.2
   Dimethylallyl diphosphate + H2O + NAD(+) <-> H(+) + NADH(2-) + 1-hydroxy-2-methyl-2-(E)-butenyl 4-diphosphate  (intracellular)
   Genes: ispH [Acav_3712]
   KEGG R08210

8. isopentenyl-diphosphate:NAD(P)+ oxidoreductase, EC 1.17.1.2
   H2O + NADP(+) + Isopentenyl diphosphate <-> H(+) + NADPH + 1-hydroxy-2-methyl-2-(E)-butenyl 4-diphosphate  (intracellular)
   Genes: ispH [Acav_3712]
   KEGG R05884

9. isopentenyl-diphosphate:NAD+ oxidoreductase, EC 1.17.1.2
   H2O + NAD(+) + Isopentenyl diphosphate <-> H(+) + NADH(2-) + 1-hydroxy-2-methyl-2-(E)-butenyl 4-diphosphate  (intracellular)
   Genes: ispH [Acav_3712]
   KEGG R08209

10. ATP:4-(Cytidine 5'-diphospho)-2-C-methyl-D-erythritol 2-phosphotransferase, EC 2.7.1.148
   H(+) + 4-CDP-2-C-methyl-D-erythritol 2-phosphate + ADP <-> 4-CDP-2-C-methyl-D-erythritol(2-) + ATP  (intracellular)
   Genes: ispE [Acav_3524]
   KEGG R05634

11. 2-Phospho-4-(cytidine 5'-diphospho)-2-C-methyl-D-erythritol CMP-lyase (cyclizing), EC 4.6.1.12
   4-CDP-2-C-methyl-D-erythritol 2-phosphate <-> 2-C-methyl-D-erythritol 2,4-cyclic diphosphate(2-) + CMP  (intracellular)
   Genes: ispF [Acav_1629]
   KEGG R05637

12. GPPSYN-RXN, EC 2.5.1.1, 2.5.1.10, 2.5.1.29
   Dimethylallyl diphosphate + Isopentenyl diphosphate <-> Geranyl diphosphate + diphosphate(3-)  (intracellular)
   Genes: ACAV_RS15585 [Acav_3145]
   KEGG R01658

13. Geranyl-diphosphate:isopentenyl-diphosphate geranyltrans-transferase, EC 2.5.1.1, 2.5.1.10, 2.5.1.29
   Geranyl diphosphate + Isopentenyl diphosphate <-> diphosphate(3-) + Farnesyl diphosphate  (intracellular)
   Genes: ACAV_RS15585 [Acav_3145]
   KEGG R02003

14. (2E,6E)-farnesyl-diphosphate:isopentenyl-diphosphate cistransferase (adding 8 isopentenyl units), EC 2.5.1.31
   Farnesyl diphosphate + 8 Isopentenyl diphosphate <-> 8 diphosphate(3-) + Undecaprenyl diphosphate  (intracellular)
   Genes: uppS [Acav_1764]
   KEGG R06447

15. (2E,6E)-farnesyl-diphosphate:isopentenyl-diphosphate farnesyltranstransferase (adding 5 isopentenyl units), EC 2.5.1.90
   Farnesyl diphosphate + 5 Isopentenyl diphosphate <-> 5 diphosphate(3-) + all-trans-Octaprenyl diphosphate  (intracellular)
   Genes: ACAV_RS17800 [Acav_3594]
   KEGG R09248

16. CAAX protease, EC 3.4.22.-, 3.4.24.84
   H2O + S-Farnesyl protein <-> a peptide + Protein C-terminal S-farnesyl-L-cysteine  (intracellular)
   Genes: ACAV_RS16200 [Acav_3268]
   KEGG R09845

Subsystem: Terpenoid backbone biosynthesis